# Cardiolipin Biosynthesis CL(14:0/18:0/18:2(9Z,11Z)/a-21:0) (SMP0275005)

Organism: Mus musculus
Category: Metabolite Pathway / Metabolic

## Description
Cardiolipin (CL) is an important component of the inner mitochondrial membrane where it constitutes about 20% of the total lipid composition. It is essential for the optimal function of numerous enzymes that are involved in mitochondrial energy metabolism (Wikipedia). Cardiolipin biosynthesis occurs mainly in the mitochondria, but there also exists an alternative synthesis route for CDP-diacylglycerol that takes place in the endoplasmic reticulum. This second route may supplement this pathway. All membrane-localized enzymes are coloured dark green in the image. First, dihydroxyacetone phosphate (or glycerone phosphate) from glycolysis is used by the cytosolic enzyme glycerol-3-phosphate dehydrogenase [NAD(+)] to synthesize sn-glycerol 3-phosphate. Second, the mitochondrial outer membrane enzyme glycerol-3-phosphate acyltransferase esterifies an acyl-group to the sn-1 position of sn-glycerol 3-phosphate to form 1-acyl-sn-glycerol 3-phosphate (lysophosphatidic acid or LPA). Third, the enzyme 1-acyl-sn-glycerol-3-phosphate acyltransferase converts LPA into phosphatidic acid (PA or 1,2-diacyl-sn-glycerol 3-phosphate) by esterifying an acyl-group to the sn-2 position of the glycerol backbone. PA is then transferred to the inner mitochondrial membrane to continue cardiolipin synthesis. Fourth, magnesium-dependent phosphatidate cytidylyltransferase catalyzes the conversion of PA into CDP-diacylglycerol. Fifth, CDP-diacylglycerol--glycerol-3-phosphate 3-phosphatidyltransferase synthesizes phosphatidylglycerophosphate (PGP). Sixth, phosphatidylglycerophosphatase and protein-tyrosine phosphatase dephosphorylates PGP to form phosphatidylglycerol (PG). Last, cardiolipin synthase catalyzes the synthesis of cardiolipin by transferring a phosphatidyl group from a second CDP-diacylglycerol to PG. It requires a divalent metal cation cofactor.

## References
PMID 3027100, PMID 3755721, PMID 3015943, PMID 1721057, PMID 16682971, PMID 16141072